# Phospholipid Biosynthesis CL(12:0/14:0/12:0/14:0) (SMP0561897)

Organism: Escherichia coli (strain B / REL606)
Category: Metabolite Pathway / Metabolic
Propagated by homology from SMP0001783

## Summary
Phospholipids are membrane components in E. coli. The major phospholipids of E. coli are phosphatidylethanolamine, phosphatidylglycerol, and cardiolipin. All phospholipids contain sn-glycerol-3-phosphate esterified with fatty acids at the sn-1 and sn-2 positions. The reaction starts from a glycerone phosphate (dihydroxyacetone phosphate) produced in glycolysis. The glycerone phosphate is transformed into an sn-glycerol 3-phosphate (glycerol 3 phosphate) by NADPH-driven glycerol-3-phosphate dehydrogenase. sn-Glycerol 3-phosphate is transformed to a 1-acyl-sn-glycerol 3-phosphate (lysophosphatidic acid). This can be achieved by an sn-glycerol-3-phosphate acyltransferase that interacts either with a long-chain acyl-CoA or with an acyl-[acp]. The 1-acyl-sn-glycerol 3-phosphate is transformed into a 1,2-diacyl-sn-glycerol 3-phosphate (phosphatidic acid) through a 1-acylglycerol-3-phosphate O-acyltransferase. This compound is then converted into a CPD-diacylglycerol through a CTP phosphatidate cytididyltransferase. CPD-diacylglycerol can be transformed either into an L-1-phosphatidylserine or an L-1-phosphatidylglycerol-phosphate through a phosphatidylserine synthase or a phosphatidylglycerophosphate synthase, respectively. The L-1-phosphatidylserine transforms into L-1-phosphatidylethanolamine through a phosphatidylserine decarboxylase. On the other hand, L-1-phosphatidylglycerol-phosphate gets transformed into an L-1-phosphatidyl-glycerol through a phosphatidylglycerophosphatase. These 2 products combine to produce a cardiolipin and an ethanolamine. The L-1 phosphatidyl-glycerol can also interact with cardiolipin synthase resulting in a glycerol and a cardiolipin.

## References
PMID 8041620, PMID 9278503, PMID 16738553, PMID 10074094, PMID 6251087, PMID 6997313, PMID 1557036, PMID 2002065, PMID 9205837, PMID 3003065, PMID 8195097, PMID 9097040, PMID 2846511, PMID 8940025, PMID 9097039